One subsystem of Path2Models BMID000000142634, a genome-scale metabolic model of Lactobacillus johnsonii DPC 6026: 48 reactions and 39 genes.
The model assigns no subsystems; reactions are grouped by the KEGG pathway of their KEGG reaction, so a group may be only a fragment of its pathway. Arrows are two-way because the pipeline did not curate directions.

1. ATP:pyruvate 2-O-phosphotransferase, EC 2.7.1.40
   pyruvate + ATP <=> H(+) + ADP + phosphoenolpyruvate  (intracellular)
   Genes: LJP_1084c

2. GTP:pyruvate 2-O-phosphotransferase, EC 2.7.1.40
   H(+) + pyruvate + GTP <=> H(+) + GDP(2-) + phosphoenolpyruvate  (intracellular)
   Genes: LJP_1084c

3. 2'-Deoxyguanosine 5'-diphosphate:oxidized-thioredoxin 2'-oxidoreductase, EC 1.17.4.1
   thioredoxin + GDP(2-) <=> thioredoxin disulfide + H2O + dGDP  (intracellular)
   Genes: LJP_1613

4. ATP:dGMP phosphotransferase, EC 2.7.4.12, 2.7.4.8
   dGDP + ADP <=> ATP + dGMP(2-)  (intracellular)
   Genes: LJP_0677 or LJP_1608c

5. 2'-Deoxyguanosine 5'-triphosphate diphosphohydrolase, EC 3.5.4.25, 3.6.1.-, 3.6.1.19, 3.6.1.23, 3.6.1.55, 3.6.1.56
   H2O + dGTP(3-) <=> H(+) + diphosphate(3-) + dGMP(2-)  (intracellular)
   Genes: LJP_0470

6. ATP:polynucleotide adenylyltransferase, EC 2.7.7.19, 2.7.7.48, 2.7.7.6
   ATP + A 3'-phosphopolynucleotide <=> diphosphate(3-) + A 3'-phosphopolynucleotide  (intracellular)
   Genes: LJP_0227 or LJP_0297 or LJP_0298 or LJP_0330 or LJP_0678

7. GTP:RNA guanylyltransferase (DNA-directed), EC 2.7.7.48, 2.7.7.6
   A 3'-phosphopolynucleotide + GTP <=> diphosphate(3-) + A 3'-phosphopolynucleotide  (intracellular)
   Genes: LJP_0227 or LJP_0297 or LJP_0298 or LJP_0330 or LJP_0678

8. Deoxyadenosine 5'-triphosphate:DNA deoxynucleotidyltransferase (DNA-directed), EC 2.7.7.7
   diphosphate(3-) + DNA <=> dATP + DNA  (intracellular)
   Genes: LJP_0002 or LJP_0403 or LJP_0409 or LJP_0737 or LJP_1086c or LJP_1152c or LJP_1266 or LJP_1393c or LJP_1559c

9. 2'-Deoxyadenosine 5'-triphosphate:oxydized-thioredoxin 2'-oxidoreductase, EC 1.17.4.2
   thioredoxin + ATP <=> thioredoxin disulfide + H2O + dATP  (intracellular)
   Genes: LJP_0143

10. dATP:pyruvate 2-O-phosphotransferase, EC 2.7.1.40
   pyruvate + dATP <=> H(+) + dADP + phosphoenolpyruvate  (intracellular)
   Genes: LJP_1084c

11. 2'-Deoxyadenosine 5'-diphosphate:oxidized-thioredoxin 2'-oxidoreductase, EC 1.17.4.1
   thioredoxin + ADP <=> thioredoxin disulfide + H2O + dADP  (intracellular)
   Genes: LJP_1613

12. ATP:dAMP phosphotransferase, EC 2.7.4.11, 2.7.4.3
   dADP + ADP <=> ATP + dAMP  (intracellular)
   Genes: LJP_0325

13. ATP:dADP phosphotransferase, EC 2.7.4.6
   ATP + dADP <=> dATP + ADP  (intracellular)
   Genes: LJP_1084c

14. 2'-Deoxyguanosine 5'-triphosphate:oxydized-thioredoxin 2'-oxidoreductase, EC 1.17.4.2
   thioredoxin + GTP <=> thioredoxin disulfide + H2O + dGTP(3-)  (intracellular)
   Genes: LJP_0143

15. Deoxyguanosine 5'-triphosphate:DNA deoxynucleotidyltransferase (DNA-directed), EC 2.7.7.7
   diphosphate(3-) + DNA <=> dGTP(3-) + DNA  (intracellular)
   Genes: LJP_0002 or LJP_0403 or LJP_0409 or LJP_0737 or LJP_1086c or LJP_1152c or LJP_1266 or LJP_1393c or LJP_1559c

16. dGTP:pyruvate 2-O-phosphotransferase, EC 2.7.1.40
   pyruvate + dGTP(3-) <=> H(+) + dGDP + phosphoenolpyruvate  (intracellular)
   Genes: LJP_1084c

17. ATP:dGDP phosphotransferase, EC 2.7.4.6
   H(+) + ATP + dGDP <=> dGTP(3-) + ADP  (intracellular)
   Genes: LJP_1084c

18. AMP:diphosphate phospho-D-ribosyltransferase, EC 2.4.2.7, 2.4.2.8
   adenine + 5-phosphoribosyl diphosphate <=> diphosphate(3-) + AMP  (intracellular)
   Genes: LJP_0755

19. Xanthosine-5'-phosphate:ammonia ligase (AMP-forming), EC 6.3.4.1, 6.3.5.2
   2 H(+) + diphosphate(3-) + GMP(3-) + AMP <=> NH4(+) + 5'-xanthylate(2-) + ATP  (intracellular)
   Genes: LJP_0233

20. Deoxyadenosine aminohydrolase, EC 3.5.4.17, 3.5.4.4
   H(+) + H2O + 2'-deoxyadenosine <=> NH4(+) + 2'-deoxyinosine  (intracellular)
   Genes: LJP_1380

21. Adenosine aminohydrolase, EC 3.5.4.4
   H(+) + H2O + adenosine <=> NH4(+) + inosine  (intracellular)
   Genes: LJP_1380

22. inosine-5'-phosphate:NADP+ oxidoreductase (aminating), EC 1.6.6.8, 1.7.1.7
   2 H(+) + GMP(3-) + NADPH <=> IMP(2-) + NH4(+) + NADP(+)  (intracellular)
   Genes: LJP_0421c

23. IMP:L-aspartate ligase (GDP-forming), EC 6.3.4.4
   H(+) + IMP(2-) + L-aspartate(1-) + GTP <=> 2 H(+) + GDP(2-) + N(6)-(1,2-dicarboxylatoethyl)-AMP(4-) + phosphate  (intracellular)
   Genes: LJP_0422

24. N6-(1,2-dicarboxyethyl)AMP AMP-lyase (fumarate-forming), EC 4.3.2.2
   AMP + fumarate(2-) <=> N(6)-(1,2-dicarboxylatoethyl)-AMP(4-)  (intracellular)
   Genes: LJP_0423

25. ATP:GMP phosphotransferase, EC 2.7.4.8
   H(+) + GMP(3-) + ATP <=> GDP(2-) + ADP  (intracellular)
   Genes: LJP_0677 or LJP_1608c

26. ATP:GDP phosphotransferase, EC 2.7.4.6, 2.7.4.8
   H(+) + GTP + ADP <=> ATP + GDP(2-)  (intracellular)
   Genes: LJP_1084c

27. IMP:NAD+ oxidoreductase, EC 1.1.1.205
   H(+) + NADH(2-) + 5'-xanthylate(2-) <=> IMP(2-) + H2O + NAD(+)  (intracellular)
   Genes: LJP_0053c

28. IMP:diphosphate phospho-D-ribosyltransferase, EC 2.4.2.8
   hypoxanthine + 5-phosphoribosyl diphosphate <=> diphosphate(3-) + IMP(2-)  (intracellular)
   Genes: LJP_0509 or LJP_0618

29. Inosine 5'-triphosphate pyrophosphohydrolase, EC 3.6.1.-, 3.6.1.19, 3.6.1.8
   H2O + ITP(3-) <=> H(+) + diphosphate(3-) + IMP(2-)  (intracellular)
   Genes: LJP_0470

30. 5'-Inosinate phosphoribohydrolase, EC 3.2.2.12
   hypoxanthine + D-ribose 5-phosphate <=> IMP(2-) + H2O  (intracellular)
   Genes: LJP_0509 or LJP_0618

31. Xanthosine-5'-phosphate:L-glutamine amido-ligase (AMP-forming), EC 6.3.4.1, 6.3.5.2
   H2O + 5'-xanthylate(2-) + ATP + L-glutamine zwitterion <=> 2 H(+) + diphosphate(3-) + GMP(3-) + AMP + L-glutamate  (intracellular)
   Genes: LJP_0233

32. GMP:diphosphate 5-phospho-alpha-D-ribosyltransferase, EC 2.4.2.22, 2.4.2.7, 2.4.2.8
   guanine + 5-phosphoribosyl diphosphate <=> diphosphate(3-) + GMP(3-)  (intracellular)
   Genes: LJP_0509 or LJP_0618 or LJP_0231c or LJP_0755

33. GTP diphosphohydrolase (diphosphate-forming), EC 3.5.4.25, 3.6.1.19, 3.6.1.55, 3.6.1.8, 3.6.1.9
   H2O + GTP <=> H(+) + diphosphate(3-) + GMP(3-)  (intracellular)
   Genes: LJP_0470

34. XMP:pyrophosphate phosphoribosyltransferase, EC 2.4.2.22, 2.4.2.8
   9H-xanthine + 5-phosphoribosyl diphosphate <=> diphosphate(3-) + 5'-xanthylate(2-)  (intracellular)
   Genes: LJP_0509 or LJP_0618 or LJP_0231c

35. XTP pyrophosphohydrolase, EC 3.6.1.-, 3.6.1.19
   H(+) + diphosphate(3-) + 5'-xanthylate(2-) <=> XTP(3-) + H2O  (intracellular)
   Genes: LJP_0470

36. 2'-Deoxyinosine-5'-triphosphate pyrophosphohydrolase, EC 3.6.1.-, 3.6.1.19
   dITP + H2O <=> H(+) + diphosphate(3-) + dIMP  (intracellular)
   Genes: LJP_0470

37. 1-(5'-Phosphoribosyl)-5-amino-4-imidazolecarboxamide:pyrophosphate phosphoribosyltransferase, EC 2.4.2.7
   5-phosphoribosyl diphosphate + 5-amino-4-imidazolecarboxyamide <=> diphosphate(3-) + 5-amino-1-(5-phospho-D-ribosyl)imidazole-4-carboxamide(2-)  (intracellular)
   Genes: LJP_0755

38. 1-(5'-Phosphoribosyl)-5-amino-4-(N-succinocarboxamide)-imidazole AMP-lyase, EC 4.3.2.2
   (2S)-2-[5-amino-1-(5-O-phosphonato-beta-D-ribosyl)imidazole-4-carboxamido]succinate <=> 5-amino-1-(5-phospho-D-ribosyl)imidazole-4-carboxamide(2-) + fumarate(2-)  (intracellular)
   Genes: LJP_0423

39. 10-Formyltetrahydrofolate:5'-phosphoribosyl-5-amino-4-imidazolecarboxamide formyltransferase, EC 2.1.2.3
   10-formyltetrahydrofolate(2-) + 5-amino-1-(5-phospho-D-ribosyl)imidazole-4-carboxamide(2-) <=> 5-formamido-1-(5-phospho-D-ribosyl)imidazole-4-carboxamide(2-) + (6S)-5,6,7,8-tetrahydrofolate  (intracellular)
   Genes: LJP_0973

40. 10-Formyltetrahydrofolate:5'-phosphoribosylglycinamide formyltransferase, EC 2.1.2.2
   H(+) + N(2)-formyl-N(1)-(5-phospho-D-ribosyl)glycinamide(2-) + (6S)-5,6,7,8-tetrahydrofolate <=> 10-formyltetrahydrofolate(2-) + N(1)-(5-phospho-D-ribosyl)glycinamide(1-)  (intracellular)
   Genes: LJP_0973

41. ATP:D-ribose-5-phosphate diphosphotransferase, EC 2.7.6.1
   H(+) + AMP + 5-phosphoribosyl diphosphate <=> ATP + D-ribose 5-phosphate  (intracellular)
   Genes: LJP_0109 or LJP_0214

42. D-Ribose 1,5-phosphomutase, EC 5.4.2.2, 5.4.2.7
   alpha-D-ribose 1-phosphate(2-) <=> D-ribose 5-phosphate  (intracellular)
   Genes: LJP_1290c

43. ADP-ribose ribophosphohydrolase, EC 3.6.1.-, 3.6.1.13, 3.6.1.21, 3.6.1.53
   H2O + ADP-D-ribose <=> 2 H(+) + AMP + D-ribose 5-phosphate  (intracellular)
   Genes: LJP_1173c

44. ATP:AMP phosphotransferase, EC 2.7.4.3
   AMP + ATP <=> 2 ADP  (intracellular)
   Genes: LJP_0325

45. ATP:GTP 3'-diphosphotransferase, EC 2.7.6.5
   H(+) + AMP + guanosine 3'-diphosphate 5'-triphosphate <=> ATP + GTP  (intracellular)
   Genes: LJP_0848 or LJP_1330c

46. 2',3'-Cyclic GMP 3'-nucleotidohydrolase, EC 3.1.4.16
   H2O + 2',3'-cyclic GMP <=> H(+) + 3'-GMP  (intracellular)
   Genes: LJP_1087c

47. 2',3'-Cyclic AMP 3'-nucleotidohydrolase, EC 3.1.4.16
   H2O + 2',3'-cyclic AMP <=> H(+) + 3'-AMP  (intracellular)
   Genes: LJP_1087c

48. ATP:ADP phosphatransferase, EC 2.4.2.12, 2.7.4.6, 3.6.4.10
   ATP + ADP <=> ATP + ADP  (intracellular)
   Genes: LJP_1084c

Genes: LJP_1084c, LJP_0109, LJP_0214, LJP_1290c, LJP_1613, LJP_0423, LJP_0227, LJP_0297, LJP_0298, LJP_0330, LJP_0678, LJP_0143, LJP_0002, LJP_0403, LJP_0409, LJP_0737, LJP_1086c, LJP_1152c, LJP_1266, LJP_1393c, LJP_1559c, LJP_0325, LJP_0422, LJP_0755, LJP_1380, LJP_0421c, LJP_0053c, LJP_0233, LJP_0509, LJP_0618, LJP_0231c, LJP_0677, LJP_1608c, LJP_0848, LJP_1330c, LJP_0470, LJP_1087c, LJP_1173c, LJP_0973

Subsystem: Purine metabolism